A KEGG organism pathway
Organism: Hyperoodon ampullatus (northern bottlenose whale)
Derived from the reference map by orthology, which does not show that the pathway is active here.
Only part of this genome's gene assignments is listed here. (part 5 of 6)

Further reactions
- 7,8-Dihydrobiopterin <=> Sepiapterin. 7,8-Dihydrobiopterin + NADP+ <=> Sepiapterin + NADPH + H+ (R02975, EC 1.1.1.153). Catalysed by sepiapterin reductase: SPR.
- Tetrahydrobiopterin <=> Dihydrobiopterin. Dihydrobiopterin + NADPH + H+ <=> Tetrahydrobiopterin + NADP+ (R01794, EC 1.5.1.34). Catalysed by dihydropteridine reductase: QDPR.
- Tetrahydrobiopterin <=> 6-(1'-Hydroxy-2'-oxopropyl)-tetrahydropterin. Tetrahydrobiopterin + NADP+ <=> 6-(1'-Hydroxy-2'-oxopropyl)-tetrahydropterin + NADPH + H+ (R11764, EC 1.1.1.21). Catalysed by aldehyde reductase: AKR1B1.
- 6-(1'-Hydroxy-2'-oxopropyl)-tetrahydropterin <=> 6-Pyruvoyltetrahydropterin. 6-(1'-Hydroxy-2'-oxopropyl)-tetrahydropterin + NADP+ <=> 6-Pyruvoyltetrahydropterin + NADPH + H+ (R11763, EC 1.1.1.153). Catalysed by sepiapterin reductase: SPR.
- Tetrahydrobiopterin <=> 7,8-Dihydrobiopterin. Tetrahydrobiopterin + NADP+ <=> 7,8-Dihydrobiopterin + NADPH + H+ (R11765, EC 1.5.1.3). Catalysed by dihydrofolate reductase: DHFR, LOC307056010, LOC307063522.
- Tyramine <=> 4-Hydroxyphenylacetaldehyde. Tyramine + H2O + Oxygen <=> 4-Hydroxyphenylacetaldehyde + Ammonia + Hydrogen peroxide (R02382, EC 1.4.3.21, 1.4.3.4). Catalysed by monoamine oxidase: MAOB; primary-amine oxidase: AOC2, LOC307068141, LOC307068387.
- Very-long-chain acyl-CoA <=> Very-long-chain trans-2,3-dehydroacyl-CoA. Very-long-chain acyl-CoA + NADP+ <=> Very-long-chain trans-2,3-dehydroacyl-CoA + NADPH + H+ (R10828, EC 1.3.1.93). Catalysed by very-long-chain enoyl-CoA reductase: TECR (307052811).
- 1,3-Diaminopropane <=> 3-Aminopropanal. 1,3-Diaminopropane + Oxygen + H2O <=> 3-Aminopropanal + Ammonia + Hydrogen peroxide (R03139, EC 1.4.3.21). Catalysed by primary-amine oxidase: AOC2, LOC307068141, LOC307068387.
- Sphinganine <=> Sphinganine 1-phosphate. ATP + Sphinganine <=> ADP + Sphinganine 1-phosphate (R02976, EC 2.7.1.91). Catalysed by sphingosine kinase: SPHK2, SPHK1.
- Sphinganine <=> Dihydroceramide. Dihydroceramide + H2O <=> Fatty acid + Sphinganine (R06518, EC 3.5.1.23). Catalysed by dihydroceramidase: ACER3 (307056669); acid ceramidase: ASAH1.
- Sphinganine <=> Sphinganine 1-phosphate. Sphinganine 1-phosphate + H2O <=> Sphinganine + Orthophosphate (R06520, EC 3.1.3.4). Catalysed by phospholipid phosphatase: PLPP3, PLPP2, PLPP1.
- Phytosphingosine <=> Phytoceramide. Phytoceramide + H2O <=> Fatty acid + Phytosphingosine (R06528, EC 3.5.1.23). Catalysed by acid ceramidase: ASAH1.
- N-Acylsphingosine <=> Ceramide 1-phosphate. ATP + N-Acylsphingosine <=> ADP + Ceramide 1-phosphate (R01495, EC 2.7.1.138). Catalysed by ceramide kinase: CERK (307060084).
- Sphingosine <=> Sphingosine 1-phosphate. Sphingosine 1-phosphate + H2O <=> Sphingosine + Orthophosphate (R06521, EC 3.1.3.4). Catalysed by phospholipid phosphatase: PLPP3, PLPP2, PLPP1.
- Sphingosine <=> Psychosine. Psychosine + H2O <=> D-Galactose + Sphingosine (R13179, EC 3.2.1.46). Catalysed by galactosylceramidase: GALC (307049923).
- N-Acylsphingosine <=> Glucosylceramide. Glucosylceramide + H2O <=> D-Glucose + N-Acylsphingosine (R01498, EC 3.2.1.45). Catalysed by non-lysosomal glucosylceramidase: GBA2 (307054461).
- N-Acylsphingosine <=> Sphingomyelin. Sphingomyelin + H2O <=> N-Acylsphingosine + Choline phosphate (R02541, EC 3.1.4.12). Catalysed by sphingomyelin phosphodiesterase: SMPD1 (307055840); sphingomyelin phosphodiesterase 2: SMPD2 (307061625); sphingomyelin phosphodiesterase 3: SMPD3 (307066968).
- N-Acylsphingosine <=> Galactosylceramide. Galactosylceramide + H2O <=> D-Galactose + N-Acylsphingosine (R03617, EC 3.2.1.46). Catalysed by galactosylceramidase: GALC.
- Galactosylceramide <=> GM4. Galactosylceramide + N-Acetylneuraminate <=> GM4 + H2O (R04018, EC 3.2.1.18). Catalysed by sialidase-1: NEU1 (307059581); sialidase-2/3/4: NEU3 (307055338), NEU2 (307056922).
- Galactosylceramide <=> Sulfatide. Sulfatide + H2O <=> Galactosylceramide + Sulfate (R04856, EC 3.1.6.8). Catalysed by arylsulfatase A: ARSA (307060659).
- N-Acylsphingosine <=> Ceramide 1-phosphate. Ceramide 1-phosphate + H2O <=> N-Acylsphingosine + Orthophosphate (R06522, EC 3.1.3.4). Catalysed by phospholipid phosphatase: PLPP3, PLPP2, PLPP1.
- N-Acylsphingosine <=> Sphingomyelin. N-Acylsphingosine + Phosphatidylcholine <=> Sphingomyelin + 1,2-Diacyl-sn-glycerol (R08969, EC 2.7.8.27). Catalysed by sphingomyelin synthase / ceramide phosphoethanolamine synthase / phosphatidylethanolamine phospholipase C: SGMS2 (307060937), SGMS1 (307062337).
- (GlcNAc)2 (Man)5 (Asn)1 <=> (GlcNAc)3 (Man)5 (Asn)1. UDP-N-acetyl-D-glucosamine + G00012 <=> UDP + G00013 (R05983, EC 2.4.1.101). Catalysed by alpha-1,3-mannosyl-glycoprotein beta-1,2-N-acetylglucosaminyltransferase: MGAT1 (307052344).
- Molybdoenzyme molybdenum cofactor <=> Thio-molybdenum cofactor. Molybdoenzyme molybdenum cofactor + L-Cysteine + Reduced acceptor + H+ <=> Thio-molybdenum cofactor + L-Alanine + H2O + Acceptor (R11583, EC 2.8.1.9). Catalysed by molybdenum cofactor sulfurtransferase: MOCOS (307061976).
- Dopamine <=> 3,4-Dihydroxyphenylacetaldehyde. Dopamine + H2O + Oxygen <=> 3,4-Dihydroxyphenylacetaldehyde + Ammonia + Hydrogen peroxide (R04300, EC 1.4.3.21, 1.4.3.4). Catalysed by monoamine oxidase: MAOB; primary-amine oxidase: AOC2, LOC307068141, LOC307068387.
- Dopamine <=> 3-Methoxytyramine. S-Adenosyl-L-methionine + Dopamine <=> S-Adenosyl-L-homocysteine + 3-Methoxytyramine (R04301, EC 2.1.1.6). Catalysed by catechol O-methyltransferase: LOC307056126 (307056126), COMT (307062070).
- 3-Methoxytyramine <=> 3-Methoxy-4-hydroxyphenylacetaldehyde. 3-Methoxytyramine + H2O + Oxygen <=> 3-Methoxy-4-hydroxyphenylacetaldehyde + Hydrogen peroxide + Ammonia (R04890, EC 1.4.3.4). Catalysed by monoamine oxidase: MAOB.
- Homovanillate <=> 3,4-Dihydroxyphenylacetate. S-Adenosyl-L-methionine + 3,4-Dihydroxyphenylacetate <=> S-Adenosyl-L-homocysteine + Homovanillate (R03304, EC 2.1.1.6). Catalysed by catechol O-methyltransferase: LOC307056126, COMT.
- gamma-L-Glutamyl-L-cysteine <=> 5-Oxoproline + L-Cysteine (R02743, EC 4.3.2.9). Catalysed by gamma-glutamylcyclotransferase: GGCT (307058206).
- 5-Oxoproline <=> L-Glutamate. ATP + 5-Oxoproline + 2 H2O <=> ADP + Orthophosphate + L-Glutamate (R00251, EC 3.5.2.9). Catalysed by 5-oxoprolinase (ATP-hydrolysing): OPLAH (307065373).
- Propanoate <=> Propanoyl-CoA. ATP + Propanoate + CoA <=> AMP + Diphosphate + Propanoyl-CoA (R00925, EC 6.2.1.1, 6.2.1.17). Catalysed by acetyl-CoA synthetase: ACSS1, ACSS2; propionyl-CoA synthetase: ACSS3 (307060059).
- D-Tagatose 6-phosphate <=> D-Tagatose 1,6-bisphosphate. D-Tagatose 6-phosphate + ATP <=> D-Tagatose 1,6-bisphosphate + ADP (R03236, EC 2.7.1.11). Catalysed by 6-phosphofructokinase 1: PFKP, PFKL, PFKM.
- D-Tagatose 6-phosphate <=> D-Tagatose 1,6-bisphosphate. CTP + D-Tagatose 6-phosphate <=> CDP + D-Tagatose 1,6-bisphosphate (R03237, EC 2.7.1.11). Catalysed by 6-phosphofructokinase 1: PFKP, PFKL, PFKM.
- D-Tagatose 6-phosphate <=> D-Tagatose 1,6-bisphosphate. UTP + D-Tagatose 6-phosphate <=> UDP + D-Tagatose 1,6-bisphosphate (R03238, EC 2.7.1.11). Catalysed by 6-phosphofructokinase 1: PFKP, PFKL, PFKM.
- D-Tagatose 6-phosphate <=> D-Tagatose 1,6-bisphosphate. ITP + D-Tagatose 6-phosphate <=> IDP + D-Tagatose 1,6-bisphosphate (R03239, EC 2.7.1.11). Catalysed by 6-phosphofructokinase 1: PFKP, PFKL, PFKM.
- myo-Inositol 4-phosphate <=> myo-Inositol. myo-Inositol 4-phosphate + H2O <=> myo-Inositol + Orthophosphate (R01186, EC 3.1.3.25). Catalysed by myo-inositol-1(or 4)-monophosphatase: IMPA2, IMPA1.
- 1D-myo-Inositol 1,3,4,5-tetrakisphosphate <=> 1D-myo-Inositol 1,3,4-trisphosphate. ATP + 1D-myo-Inositol 1,3,4-trisphosphate <=> ADP + 1D-myo-Inositol 1,3,4,5-tetrakisphosphate (R03428, EC 2.7.1.159). Catalysed by inositol-1,3,4-trisphosphate 5/6-kinase / inositol-tetrakisphosphate 1-kinase: ITPK1.
- D-myo-Inositol 1,4,5-trisphosphate <=> 1D-myo-Inositol 1,4,5,6-tetrakisphosphate. ATP + D-myo-Inositol 1,4,5-trisphosphate <=> ADP + 1D-myo-Inositol 1,4,5,6-tetrakisphosphate (R05800, EC 2.7.1.151). Catalysed by inositol-polyphosphate multikinase: IPMK.
- 1D-myo-Inositol 1,4,5,6-tetrakisphosphate <=> 1D-myo-Inositol 1,3,4,5,6-pentakisphosphate. ATP + 1D-myo-Inositol 1,4,5,6-tetrakisphosphate <=> ADP + 1D-myo-Inositol 1,3,4,5,6-pentakisphosphate (R05801, EC 2.7.1.151). Catalysed by inositol-polyphosphate multikinase: IPMK.
- 4-Aminobutyraldehyde <=> 4-Aminobutanoate. 4-Aminobutyraldehyde + NADP+ + H2O <=> 4-Aminobutanoate + NADPH + H+ (R01986, EC 1.2.1.3). Catalysed by aldehyde dehydrogenase family 9 member A1: ALDH9A1.
- 4-Aminobutyraldehyde <=> 4-Aminobutanoate. 4-Aminobutyraldehyde + NAD+ + H2O <=> 4-Aminobutanoate + NADH + H+ (R02549, EC 1.2.1.3). Catalysed by aldehyde dehydrogenase family 9 member A1: ALDH9A1.
- N-Methylputrescine <=> 1-Methylpyrrolinium. N-Methylputrescine + Oxygen + H+ <=> 1-Methylpyrrolinium + Hydrogen peroxide + Ammonia (R04027, EC 1.4.3.21). Catalysed by primary-amine oxidase: AOC2, LOC307068141, LOC307068387.
- 5-Hydroxy-L-tryptophan <=> 5-Hydroxy-N-formylkynurenine. 5-Hydroxy-L-tryptophan + Oxygen <=> 5-Hydroxy-N-formylkynurenine (R02702, EC 1.13.11.52). Catalysed by indoleamine 2,3-dioxygenase: IDO2, IDO1.
- L-Noradrenaline <=> 3,4-Dihydroxymandelaldehyde. L-Noradrenaline + H2O + Oxygen <=> 3,4-Dihydroxymandelaldehyde + Ammonia + Hydrogen peroxide (R02532, EC 1.4.3.4). Catalysed by monoamine oxidase: MAOB.
- 3,4-Dihydroxymandelaldehyde <=> L-Adrenaline. L-Adrenaline + H2O + Oxygen <=> 3,4-Dihydroxymandelaldehyde + Methylamine + Hydrogen peroxide (R02919, EC 1.4.3.4). Catalysed by monoamine oxidase: MAOB.
- L-Adrenaline <=> L-Metanephrine. S-Adenosyl-L-methionine + L-Adrenaline <=> S-Adenosyl-L-homocysteine + L-Metanephrine (R02920, EC 2.1.1.6). Catalysed by catechol O-methyltransferase: LOC307056126, COMT.
- L-Metanephrine <=> 3-Methoxy-4-hydroxyphenylglycolaldehyde. L-Metanephrine + H2O + Oxygen <=> 3-Methoxy-4-hydroxyphenylglycolaldehyde + Hydrogen peroxide + Methylamine (R04894, EC 1.4.3.4). Catalysed by monoamine oxidase: MAOB.
- 3,4-Dihydroxyphenylethyleneglycol <=> 3-Methoxy-4-hydroxyphenylethyleneglycol. S-Adenosyl-L-methionine + 3,4-Dihydroxyphenylethyleneglycol <=> S-Adenosyl-L-homocysteine + 3-Methoxy-4-hydroxyphenylethyleneglycol (R04881, EC 2.1.1.6). Catalysed by catechol O-methyltransferase: LOC307056126, COMT.
- 3,4-Dihydroxymandelate <=> 3-Methoxy-4-hydroxymandelate. S-Adenosyl-L-methionine + 3,4-Dihydroxymandelate <=> S-Adenosyl-L-homocysteine + 3-Methoxy-4-hydroxymandelate (R04887, EC 2.1.1.6). Catalysed by catechol O-methyltransferase: LOC307056126, COMT.
- L-Noradrenaline <=> L-Normetanephrine. S-Adenosyl-L-methionine + L-Noradrenaline <=> S-Adenosyl-L-homocysteine + L-Normetanephrine (R02534, EC 2.1.1.6). Catalysed by catechol O-methyltransferase: LOC307056126, COMT.
- L-Normetanephrine <=> 3-Methoxy-4-hydroxyphenylglycolaldehyde. L-Normetanephrine + H2O + Oxygen <=> 3-Methoxy-4-hydroxyphenylglycolaldehyde + Ammonia + Hydrogen peroxide (R04893, EC 1.4.3.4). Catalysed by monoamine oxidase: MAOB.
- 3'-Phosphoadenylyl sulfate <=> Adenylyl sulfate. 3'-Phosphoadenylyl sulfate + H2O <=> Adenylyl sulfate + Orthophosphate (R00508, EC 3.1.3.7). Catalysed by 3'(2'), 5'-bisphosphate nucleotidase: BPNT1 (307048281); Golgi-resident PAP phosphatase: BPNT2 (307065384).
- D-Galactose <=> Galactitol. D-Galactose + NADH + H+ <=> Galactitol + NAD+ (R01093, EC 1.1.1.21). Catalysed by aldehyde reductase: AKR1B1.
- D-Galactose <=> Galactitol. D-Galactose + NADPH + H+ <=> Galactitol + NADP+ (R01095, EC 1.1.1.21). Catalysed by aldehyde reductase: AKR1B1.
- UDP-alpha-D-galactose <=> Lactose. UDP-alpha-D-galactose + D-Glucose <=> UDP + Lactose (R00503, EC 2.4.1.22). Catalysed by beta-1,4-galactosyltransferase 1: B4GALT1; beta-1,4-galactosyltransferase 2: B4GALT2.
- Lactose <=> alpha-D-Glucose + D-Galactose. Lactose + H2O <=> alpha-D-Glucose + D-Galactose (R01678, EC 3.2.1.108, 3.2.1.23). Catalysed by lactase-phlorizin hydrolase: LCT (307057193); beta-galactosidase: GLB1.
- Raffinose <=> Sucrose. Raffinose + H2O <=> D-Galactose + Sucrose (R01103, EC 3.2.1.22). Catalysed by alpha-galactosidase: GLA (307069388).
- Melibiose <=> D-Glucose. Melibiose + H2O <=> D-Galactose + D-Glucose (R01101, EC 3.2.1.22). Catalysed by alpha-galactosidase: GLA.
- D-Gal alpha 1->6D-Gal alpha 1->6D-Glucose <=> D-Galactose. D-Gal alpha 1->6D-Gal alpha 1->6D-Glucose + H2O <=> D-Galactose + Melibiose (R05549, EC 3.2.1.22). Catalysed by alpha-galactosidase: GLA.
- Raffinose <=> Stachyose. Stachyose + H2O <=> Raffinose + D-Galactose (R03634, EC 3.2.1.22). Catalysed by alpha-galactosidase: GLA.
- sn-Glycerol 3-phosphate <=> Glycerone phosphate. sn-Glycerol 3-phosphate + NAD+ <=> Glycerone phosphate + NADH + H+ (R00842, EC 1.1.1.8). Catalysed by glycerol-3-phosphate dehydrogenase (NAD+): GPD1L (307059401), GPD1 (307060712), LOC307061287 (307061287).
- 2-Acetyl-1-alkyl-sn-glycero-3-phosphocholine <=> 1-Organyl-2-lyso-sn-glycero-3-phosphocholine. Acetyl-CoA + 1-Organyl-2-lyso-sn-glycero-3-phosphocholine <=> CoA + 2-Acetyl-1-alkyl-sn-glycero-3-phosphocholine (R03437, EC 2.3.1.67). Catalysed by lysophospholipid acyltransferase: LPCAT4 (307049592).
- 1-Organyl-2-lyso-sn-glycero-3-phosphocholine <=> 1-Radyl-2-acyl-sn-glycero-3-phosphocholine. 1-Radyl-2-acyl-sn-glycero-3-phosphocholine + H2O <=> 1-Organyl-2-lyso-sn-glycero-3-phosphocholine + Carboxylate (R07387, EC 3.1.1.4). Catalysed by secretory phospholipase A2: LOC307047947, LOC307048958, PLA2G12B, PLA2G3, PLA2G1B, PLA2G12A, PLA2G10, LOC307063797; phospholipase B1, membrane-associated: PLB1; cytosolic phospholipase A2: PLA2G4A, PLA2G4F, PLA2G4E, PLA2G4D; calcium-independent phospholipase A2: PLA2G6.
- 2-Acetyl-1-alkyl-sn-glycero-3-phosphocholine <=> 1-Organyl-2-lyso-sn-glycero-3-phosphocholine. 2-Acetyl-1-alkyl-sn-glycero-3-phosphocholine + H2O <=> 1-Organyl-2-lyso-sn-glycero-3-phosphocholine + Acetate (R04452, EC 3.1.1.47). Catalysed by platelet-activating factor acetylhydrolase IB subunit beta/gamma: PAFAH1B2 (307056403), PAFAH1B3 (307067127).
- N-Acetyl-D-glucosamine 6-phosphate <=> D-Glucosamine 6-phosphate. N-Acetyl-D-glucosamine 6-phosphate + H2O <=> D-Glucosamine 6-phosphate + Acetate (R02059, EC 3.5.1.25). Catalysed by N-acetylglucosamine-6-phosphate deacetylase: AMDHD2 (307063013).
- cis-4-Hydroxy-D-proline <=> 1-Pyrroline-4-hydroxy-2-carboxylate. cis-4-Hydroxy-D-proline + Oxygen <=> 1-Pyrroline-4-hydroxy-2-carboxylate + Hydrogen peroxide (R04221, EC 1.4.3.3). Catalysed by D-amino-acid oxidase: DAO.
- Phytic acid <=> 1-Diphosinositol pentakisphosphate. ATP + Phytic acid <=> ADP + 1-Diphosinositol pentakisphosphate (R05799, EC 2.7.4.24). Catalysed by inositol-hexakisphosphate/diphosphoinositol-pentakisphosphate 1-kinase: PPIP5K1 (307049333), PPIP5K2 (307052571).
- 5-PP-InsP5 <=> 1D-myo-Inositol 1,5-bis(diphosphate) 2,3,4,6-tetrakisphosphate. ATP + 5-PP-InsP5 <=> ADP + 1D-myo-Inositol 1,5-bis(diphosphate) 2,3,4,6-tetrakisphosphate (R08964, EC 2.7.4.24). Catalysed by inositol-hexakisphosphate/diphosphoinositol-pentakisphosphate 1-kinase: PPIP5K1, PPIP5K2.
- Calcidiol <=> Secalciferol. Calcidiol + 2 Reduced adrenal ferredoxin + 2 H+ + Oxygen <=> Secalciferol + 2 Oxidized adrenal ferredoxin + H2O (R09516, EC 1.14.15.16). Catalysed by vitamin D3 24-hydroxylase: CYP24A1 (307063430).
- Calcitriol <=> Calcitetrol. Calcitriol + 2 Reduced adrenal ferredoxin + 2 H+ + Oxygen <=> Calcitetrol + 2 Oxidized adrenal ferredoxin + H2O (R09515, EC 1.14.15.16). Catalysed by vitamin D3 24-hydroxylase: CYP24A1.
- 1-Acylglycerol <=> 1,2-Diacyl-sn-glycerol. Acyl-CoA + 1-Acylglycerol <=> CoA + 1,2-Diacyl-sn-glycerol (R03755, EC 2.3.1.22). Catalysed by 2-acylglycerol O-acyltransferase 2: MOGAT2 (307056141); 2-acylglycerol O-acyltransferase 1: MOGAT1 (307057596).
- 1-Acylglycerol <=> 1,2-Diacyl-sn-glycerol. 2,3-Dehydroacyl-CoA + 1-Acylglycerol <=> CoA + 1,2-Diacyl-sn-glycerol (R03756, EC 2.3.1.22). Catalysed by 2-acylglycerol O-acyltransferase 2: MOGAT2; 2-acylglycerol O-acyltransferase 1: MOGAT1.
- Lactosylceramide <=> Globotriaosylceramide. H2O + Globotriaosylceramide <=> D-Galactose + Lactosylceramide (R05961, EC 3.2.1.22). Catalysed by alpha-galactosidase: GLA.
- Lactosylceramide <=> iGb3-Cer. UDP-D-galactose + Lactosylceramide <=> UDP + iGb3-Cer (R11320, EC 2.4.1.87). Catalysed by alpha-1,3-galactosyltransferase 2: A3GALT2 (307064029).
- GM3 <=> GM2. UDP-N-acetyl-D-galactosamine + GM3 <=> UDP + GM2 (R05939, EC 2.4.1.92). Catalysed by (N-Acetylneuraminyl)-galactosylglucosylceramide N-acetylgalactosaminyltransferase: B4GALNT1 (307060729).
- GM2 <=> GM1. UDP-D-galactose + GM2 <=> UDP + GM1 (R05941, EC 2.4.1.62). Catalysed by ganglioside galactosyltransferase: B3GALT4 (307059142).
- GD1a <=> GT1a. CMP-N-acetylneuraminate + GD1a <=> CMP + GT1a (R05943, EC 2.4.3.-). Catalysed by alpha-N-acetyl-neuraminate alpha-2,8-sialyltransferase (sialyltransferase 8E): ST8SIA5.
- GM2 <=> GM1. GM1 + H2O <=> GM2 + D-Galactose (R06010, EC 3.2.1.23). Catalysed by beta-galactosidase: GLB1.
- GD3 <=> GD2. UDP-N-acetyl-D-galactosamine + GD3 <=> UDP + GD2 (R05946, EC 2.4.1.92). Catalysed by (N-Acetylneuraminyl)-galactosylglucosylceramide N-acetylgalactosaminyltransferase: B4GALNT1.
- GD2 <=> GD1b. UDP-D-galactose + GD2 <=> UDP + GD1b (R05948, EC 2.4.1.62). Catalysed by ganglioside galactosyltransferase: B3GALT4.
- GT1b <=> GQ1b. CMP-N-acetylneuraminate + GT1b <=> CMP + GQ1b (R05950, EC 2.4.99.-). Catalysed by alpha-N-acetyl-neuraminate alpha-2,8-sialyltransferase (sialyltransferase 8E): ST8SIA5.
- GT3 <=> GT2. UDP-N-acetyl-D-galactosamine + GT3 <=> UDP + GT2 (R05952, EC 2.4.1.92). Catalysed by (N-Acetylneuraminyl)-galactosylglucosylceramide N-acetylgalactosaminyltransferase: B4GALNT1.
- GT2 <=> GT1c. UDP-D-galactose + GT2 <=> UDP + GT1c (R05953, EC 2.4.1.62). Catalysed by ganglioside galactosyltransferase: B3GALT4.
- Choline phosphate <=> Choline. Choline phosphate + H2O <=> Choline + Orthophosphate (R06871, EC 3.1.3.75). Catalysed by phosphoethanolamine/phosphocholine phosphatase: PHOSPHO1 (307067675).
- Phosphatidylethanolamine <=> Phosphatidate. Phosphatidylethanolamine + H2O <=> Ethanolamine + Phosphatidate (R02051, EC 3.1.4.4). Catalysed by phospholipase D1/2: PLD1, PLD2; phospholipase D3/4: PLD4, PLD3.
- D-Glucose 6-phosphate <=> D-Glucose. ATP + D-Glucose <=> ADP + D-Glucose 6-phosphate (R00299, EC 2.7.1.1). Catalysed by hexokinase: HK3, HK1, HKDC1, HK2.
- D-Glucose 6-phosphate <=> D-Glucose. D-Glucose 6-phosphate + H2O <=> D-Glucose + Orthophosphate (R00303, EC 3.1.3.9). Catalysed by glucose-6-phosphatase: G6PC2, G6PC1, G6PC3.
- D-Glucose 6-phosphate <=> 1D-myo-Inositol 3-phosphate (R07324, EC 5.5.1.4). Catalysed by myo-inositol-1-phosphate synthase: ISYNA1 (307052044).
- D-Ornithine <=> 5-Amino-2-oxopentanoic acid. D-Ornithine + H2O + Oxygen <=> 5-Amino-2-oxopentanoic acid + Ammonia + Hydrogen peroxide (R02457, EC 1.4.3.3). Catalysed by D-amino-acid oxidase: DAO.
- Lactosylceramide <=> Glucosylceramide. Lactosylceramide + H2O <=> Glucosylceramide + D-Galactose (R03355, EC 3.2.1.23). Catalysed by beta-galactosidase: GLB1.
- Lactosylceramide <=> GA2. UDP-N-acetyl-D-galactosamine + Lactosylceramide <=> UDP + GA2 (R05938, EC 2.4.1.92). Catalysed by (N-Acetylneuraminyl)-galactosylglucosylceramide N-acetylgalactosaminyltransferase: B4GALNT1.
- GA2 <=> Asialo-GM1. UDP-D-galactose + GA2 <=> UDP + Asialo-GM1 (R05956, EC 2.4.1.62). Catalysed by ganglioside galactosyltransferase: B3GALT4.
- GM1b <=> GD1c. CMP-N-acetylneuraminate + GM1b <=> CMP + GD1c (R05958). Catalysed by alpha-N-acetyl-neuraminate alpha-2,8-sialyltransferase (sialyltransferase 8E): ST8SIA5.
- Lactosylceramide <=> Lactosylceramide sulfate. 3'-Phosphoadenylyl sulfate + Lactosylceramide <=> Adenosine 3',5'-bisphosphate + Lactosylceramide sulfate (R12960, EC 2.8.2.11). Catalysed by galactosylceramide sulfotransferase: GAL3ST1.
- Lactosylceramide sulfate <=> Gangliotriaosylceramide-II3 sulfate. UDP-N-acetyl-D-galactosamine + Lactosylceramide sulfate <=> UDP + Gangliotriaosylceramide-II3 sulfate (R12962, EC 2.4.1.92). Catalysed by (N-Acetylneuraminyl)-galactosylglucosylceramide N-acetylgalactosaminyltransferase: B4GALNT1.
- Lactosylceramide <=> Lactosylceramide sulfate. Lactosylceramide sulfate + H2O <=> Lactosylceramide + Sulfate (R12961, EC 3.1.6.8). Catalysed by arylsulfatase A: ARSA.
- Glutathione <=> Cys-Gly. Glutathione + H2O <=> Cys-Gly + L-Glutamate (R00494, EC 3.4.19.13). Catalysed by gamma-glutamyltranspeptidase / glutathione hydrolase / leukotriene-C4 hydrolase: GGT1 (307062064), GGT5 (307062268).
- Cys-Gly <=> Glycine + L-Cysteine. Cys-Gly + H2O <=> L-Cysteine + Glycine (R00899, EC 3.4.11.2). Catalysed by aminopeptidase N: ANPEP (307050972).
- Glutathione <=> (5-L-Glutamyl)-L-amino acid. Glutathione + L-Amino acid <=> Cys-Gly + (5-L-Glutamyl)-L-amino acid (R01262, EC 2.3.2.2). Catalysed by gamma-glutamyltranspeptidase / glutathione hydrolase / leukotriene-C4 hydrolase: GGT1, GGT5.
- (5-L-Glutamyl)-L-amino acid <=> 5-Oxoproline. (5-L-Glutamyl)-L-amino acid <=> 5-Oxoproline + L-Amino acid (R03749, EC 4.3.2.9). Catalysed by gamma-glutamylcyclotransferase: GGCT.
- Glutathione <=> R-S-Glutathione. RX + Glutathione <=> Halide + R-S-Glutathione (R03522, EC 2.5.1.18). Catalysed by prostaglandin-H2 D-isomerase / glutathione transferase: HPGDS (307062747); glutathione S-transferase kappa 1: GSTK1 (307058480).
- R-S-Glutathione <=> R-S-Cysteinylglycine. R-S-Glutathione + H2O <=> R-S-Cysteinylglycine + L-Glutamate (R03916, EC 2.3.2.2). Catalysed by gamma-glutamyltranspeptidase / glutathione hydrolase / leukotriene-C4 hydrolase: GGT1, GGT5.
- R-S-Cysteinylglycine <=> S-Substituted L-cysteine. R-S-Cysteinylglycine + H2O <=> S-Substituted L-cysteine + Glycine (R04951, EC 3.4.11.2). Catalysed by aminopeptidase N: ANPEP.
- Glutathione disulfide <=> Glutathione. 2 Glutathione + NADP+ <=> Glutathione disulfide + NADPH + H+ (R00115, EC 1.8.1.7). Catalysed by glutathione reductase (NADPH): GSR (307068713).
- Glutathione <=> 5-Oxoproline + Cys-Gly. Glutathione <=> Cys-Gly + 5-Oxoproline (R11861, EC 4.3.2.7). Catalysed by glutathione-specific gamma-glutamylcyclotransferase: CHAC1 (307050248), CHAC2 (307064557).
- Glutathione disulfide <=> Glutathione. Hydrogen peroxide + 2 Glutathione <=> Glutathione disulfide + 2 H2O (R00274, EC 1.11.1.9). Catalysed by glutathione peroxidase: GPX7 (307049218), GPX2 (307050022), GPX8 (307052109), GPX3 (307052889), GPX1 (307059316), LOC307059772 (307059772).
- Glutathione disulfide <=> Glutathione. Insulin + 2 Glutathione <=> Reduced insulin + Glutathione disulfide (R02824, EC 1.8.4.2). Catalysed by protein-disulfide reductase (glutathione): TXNDC12 (307047935).
- Glutathione disulfide <=> Glutathione. Protein dithiol + Glutathione disulfide <=> Protein disulfide + 2 Glutathione (R03915, EC 1.8.4.2). Catalysed by protein-disulfide reductase (glutathione): TXNDC12.
- Glutathione disulfide <=> Glutathione. 2 Glutathione + ROOH <=> Glutathione disulfide + H2O + ROH (R12578, EC 1.11.1.27). Catalysed by peroxiredoxin 6: LOC307048350, PRDX6.
- Lc4Cer <=> 3'-isoLM1. CMP-N-acetylneuraminate + Lc4Cer <=> CMP + 3'-isoLM1 (R06153, EC 2.4.3.6). Catalysed by N-acetyllactosaminide alpha-2,3-sialyltransferase (sialyltransferase 6): ST3GAL3 (307048634).
- Lc4Cer <=> IV2Fuc-Lc4Cer. GDP-L-fucose + Lc4Cer <=> GDP + IV2Fuc-Lc4Cer (R06156, EC 2.4.1.69). Catalysed by galactoside 2-L-fucosyltransferase 1/2: FUT2 (307066124), FUT1 (307066513).
- (Gal)3 (Glc)1 (GlcNAc)1 (Cer)1 <=> Type IB glycolipid. GDP-L-fucose + G00038 <=> GDP + Type IB glycolipid (R06170, EC 2.4.1.69). Catalysed by galactoside 2-L-fucosyltransferase 1/2: FUT2, FUT1.
- Paragloboside <=> nLc5Cer. UDP-N-acetyl-D-glucosamine + Paragloboside <=> UDP + nLc5Cer (R05975, EC 2.4.1.149). Catalysed by N-acetyllactosaminide beta-1,3-N-acetylglucosaminyltransferase: B3GNT2 (307064766).
- nLc5Cer <=> nLc6Cer. UDP-D-galactose + nLc5Cer <=> UDP + nLc6Cer (R06033, EC 2.4.1.-). Catalysed by beta-1,4-galactosyltransferase 1: B4GALT1; beta-1,4-galactosyltransferase 3: B4GALT3.
- IV3Gala-nLc4-Cer <=> Type II B antigen. GDP-L-fucose + IV3Gala-nLc4-Cer <=> GDP + Type II B antigen (R06027, EC 2.4.1.-). Catalysed by galactoside 2-L-fucosyltransferase 1/2: FUT2, FUT1.
- Paragloboside <=> IV2Fuc-nLc4Cer. GDP-L-fucose + Paragloboside <=> GDP + IV2Fuc-nLc4Cer (R06024, EC 2.4.1.69). Catalysed by galactoside 2-L-fucosyltransferase 1/2: FUT2, FUT1.
- IV2Fuc-nLc4Cer <=> III3,IV2Fuc-nLc4Cer. GDP-L-fucose + IV2Fuc-nLc4Cer <=> GDP + III3,IV2Fuc-nLc4Cer (R06095, EC 2.4.1.152). Catalysed by 4-galactosyl-N-acetylglucosaminide 3-alpha-L-fucosyltransferase: FUT9 (307061351).
- Paragloboside <=> III3Fuc-nLc4Cer. GDP-L-fucose + Paragloboside <=> GDP + III3Fuc-nLc4Cer (R06025, EC 2.4.1.152). Catalysed by 4-galactosyl-N-acetylglucosaminide 3-alpha-L-fucosyltransferase: FUT9.
- Dolichyl diphosphate <=> Dolichyl phosphate. Dolichyl diphosphate + H2O <=> Dolichyl phosphate + Orthophosphate (R01004, EC 3.6.1.43). Catalysed by dolichyldiphosphatase: DOLPP1 (307054937).
- P1,P3-Bis(5'-adenosyl) triphosphate <=> ADP. P1,P3-Bis(5'-adenosyl) triphosphate + H2O <=> ADP + AMP (R00187, EC 3.6.1.29). Catalysed by bis(5'-adenosyl)-triphosphatase: FHIT (307059268); ectonucleotide pyrophosphatase/phosphodiesterase family member 4: ENPP4 (307059069).
- L-Asparagine <=> L-Aspartate. L-Asparagine + H2O <=> L-Aspartate + Ammonia (R00485, EC 3.5.1.1). Catalysed by L-asparaginase / beta-aspartyl-peptidase: ASRGL1 (307056184).
- ITP <=> IDP. ITP + H2O <=> IDP + Orthophosphate (R00719, EC 3.6.1.5). Catalysed by apyrase: ENTPD8, ENTPD3.
- IDP <=> IMP. IDP + H2O <=> IMP + Orthophosphate (R00961, EC 3.6.1.5, 3.6.1.6, 3.6.1.64). Catalysed by apyrase: ENTPD8, ENTPD3; ectonucleoside triphosphate diphosphohydrolase 5/6: ENTPD5, ENTPD6; U8 snoRNA-decapping enzyme: NUDT16 (307053929).
- Ethanol <=> Acetaldehyde. Ethanol + NADP+ <=> Acetaldehyde + NADPH + H+ (R00746, EC 1.1.1.2). Catalysed by alcohol dehydrogenase (NADP+): AKR1A1.
- Dolichyl phosphate D-mannose <=> GDP-mannose + Dolichyl phosphate. GDP-mannose + Dolichyl phosphate <=> GDP + Dolichyl phosphate D-mannose (R01009, EC 2.4.1.83). Catalysed by dolichol phosphate-mannose biosynthesis regulatory protein: DPM2.
- ADP-ribose <=> D-Ribose 5-phosphate. ADP-ribose + H2O <=> AMP + D-Ribose 5-phosphate (R01054, EC 3.6.1.13). Catalysed by ADP-ribose diphosphatase / 8-oxo-dGDP phosphatase / ADP-D-ribose pyrophosphorylase: NUDT5 (307049382); ADP-ribose diphosphatase: NUDT9 (307050251).
- Acyl-[acyl-carrier protein] <=> trans-2,3-Dehydroacyl-[acyl-carrier protein]. Acyl-[acyl-carrier protein] + NADP+ <=> trans-2,3-Dehydroacyl-[acyl-carrier protein] + NADPH + H+ (R01404, EC 1.3.1.10, 1.3.1.104). Catalysed by fatty acid synthase, animal type: FASN.
- D-Xylose <=> Xylitol. Xylitol + NADP+ <=> D-Xylose + NADPH + H+ (R01431, EC 1.1.1.21). Catalysed by aldehyde reductase: AKR1B1.
- Cob(I)alamin <=> Cobamide coenzyme. ATP + Cob(I)alamin <=> Triphosphate + Cobamide coenzyme (R01492, EC 2.5.1.17). Catalysed by cob(I)alamin adenosyltransferase: MMAB.
- Deoxycytidine <=> dCMP. dCMP + H2O <=> Deoxycytidine + Orthophosphate (R01664, EC 3.1.3.5, 3.1.3.89). Catalysed by 5'-nucleotidase: NT5C2, NT5C1A, LOC307064255, NT5M, NT5C; 5'-deoxynucleotidase: HDDC2.
- Butanoic acid <=> Butanoyl-CoA. ATP + Butanoic acid + CoA <=> AMP + Diphosphate + Butanoyl-CoA (R01176, EC 6.2.1.2). Catalysed by medium-chain acyl-CoA ligase / lipoate-activating enzyme: LOC307062589 (307062589), LOC307063319 (307063319).
- Pyridoxal <=> 4-Pyridoxate. Pyridoxal + Oxygen + H2O <=> 4-Pyridoxate + Hydrogen peroxide (R01709, EC 1.2.3.1). Catalysed by aldehyde oxidase: LOC307057402.
- D-Sorbitol <=> alpha-D-Glucose. D-Sorbitol + NADP+ <=> alpha-D-Glucose + NADPH + H+ (R01787, EC 1.1.1.21). Catalysed by aldehyde reductase: AKR1B1.
- D-Glucosamine <=> D-Glucosamine 6-phosphate. ATP + D-Glucosamine <=> ADP + D-Glucosamine 6-phosphate (R01961, EC 2.7.1.1). Catalysed by hexokinase: HK3, HK1, HKDC1, HK2.
- Imidazole-4-acetaldehyde <=> Imidazole-4-acetate. Imidazole-4-acetaldehyde + NAD+ + H2O <=> Imidazole-4-acetate + NADH + H+ (R04065, EC 1.2.1.3). Catalysed by aldehyde dehydrogenase family 9 member A1: ALDH9A1.
- N-Methylhistamine <=> Methylimidazole acetaldehyde. N-Methylhistamine + H2O + Oxygen <=> Methylimidazole acetaldehyde + Ammonia + Hydrogen peroxide (R04674, EC 1.4.3.4). Catalysed by monoamine oxidase: MAOB.
- 5alpha-Pregnane-3,20-dione <=> Progesterone. 5alpha-Pregnane-3,20-dione + NADP+ <=> Progesterone + NADPH + H+ (R02208, EC 1.3.1.22). Catalysed by 3-oxo-5-alpha-steroid 4-dehydrogenase 2: SRD5A2; 3-oxo-5-alpha-steroid 4-dehydrogenase 3 / polyprenol reductase: SRD5A3.
- Prostaglandin H2 <=> Prostaglandin G2. Prostaglandin H2 + Acceptor + H2O <=> Prostaglandin G2 + Reduced acceptor (R00073, EC 1.14.99.1). Catalysed by prostaglandin-endoperoxide synthase 1: PTGS1 (307054537); prostaglandin-endoperoxide synthase 2: PTGS2 (307047729).
- Prostaglandin G2 <=> Arachidonate. Arachidonate + 2 Oxygen <=> Prostaglandin G2 (R01590, EC 1.14.99.1). Catalysed by prostaglandin-endoperoxide synthase 1: PTGS1; prostaglandin-endoperoxide synthase 2: PTGS2.
- Arachidonate <=> Phosphatidylcholine. Phosphatidylcholine + H2O <=> 1-Acyl-sn-glycero-3-phosphocholine + Arachidonate (R01317, EC 3.1.1.4). Catalysed by secretory phospholipase A2: LOC307047947, LOC307048958, PLA2G12B, PLA2G3, PLA2G1B, PLA2G12A, PLA2G10, LOC307063797; phospholipase B1, membrane-associated: PLB1; cytosolic phospholipase A2: PLA2G4A, PLA2G4F, PLA2G4E, PLA2G4D; calcium-independent phospholipase A2: PLA2G6.
- Arachidonate <=> 12(S)-HPETE. Arachidonate + Oxygen <=> 12(S)-HPETE (R01596, EC 1.13.11.31). Catalysed by arachidonate 12-lipoxygenase: LOC307068165 (307068165).
- Arachidonate <=> 12(R)-HPETE. Arachidonate + Oxygen <=> 12(R)-HPETE (R07038, EC 1.13.11.-). Catalysed by arachidonate 12-lipoxygenase (R-type): ALOX12B (307067938).
- Arachidonate <=> 14,15-EET. Arachidonate + Oxygen + NADPH + H+ <=> 14,15-EET + NADP+ + H2O (R07048, EC 1.14.14.1). Catalysed by cytochrome P450 family 2 subfamily C: LOC307058462; cytochrome P450 family 2 subfamily J: CYP2J2 (307070154).
- Arachidonate <=> 11,12-EET. Arachidonate + Oxygen + NADPH + H+ <=> 11,12-EET + NADP+ + H2O (R07050, EC 1.14.14.1). Catalysed by cytochrome P450 family 2 subfamily C: LOC307058462; cytochrome P450 family 2 subfamily J: CYP2J2.
- Arachidonate <=> 8,9-EET. Arachidonate + Oxygen + NADPH + H+ <=> 8,9-EET + NADP+ + H2O (R07051, EC 1.14.14.1). Catalysed by cytochrome P450 family 2 subfamily C: LOC307058462; cytochrome P450 family 2 subfamily J: CYP2J2.
- Arachidonate <=> 5,6-EET. Arachidonate + Oxygen + NADPH + H+ <=> 5,6-EET + NADP+ + H2O (R07052, EC 1.14.14.1). Catalysed by cytochrome P450 family 2 subfamily C: LOC307058462; cytochrome P450 family 2 subfamily J: CYP2J2.
- Prostaglandin D2 <=> Prostaglandin H2. Prostaglandin H2 <=> Prostaglandin D2 (R02266, EC 5.3.99.2). Catalysed by prostaglandin-H2 D-isomerase / glutathione transferase: HPGDS.
- Thromboxane A2 <=> Prostaglandin H2. Prostaglandin H2 <=> Thromboxane A2 (R02268, EC 5.3.99.5). Catalysed by thromboxane-A synthase: TBXAS1 (307058059).
- Nicotinamide-beta-riboside <=> Nicotinamide D-ribonucleotide. Nicotinamide D-ribonucleotide + H2O <=> Nicotinamide-beta-riboside + Orthophosphate (R02323, EC 3.1.3.5). Catalysed by 5'-nucleotidase: NT5C2, NT5C1A, LOC307064255, NT5M, NT5C.
- Nicotinamide D-ribonucleotide <=> NAD+. NAD+ + H2O <=> AMP + Nicotinamide D-ribonucleotide (R00103, EC 3.6.1.22, 3.6.1.9). Catalysed by ectonucleotide pyrophosphatase/phosphodiesterase family member 1/3: ENPP3, ENPP1; NAD+ diphosphatase: NUDT12.
- Nicotinamide D-ribonucleotide <=> NAD+. ATP + Nicotinamide D-ribonucleotide <=> Diphosphate + NAD+ (R00137, EC 2.7.7.1, 2.7.7.18). Catalysed by nicotinamide mononucleotide adenylyltransferase: NMNAT2, NMNAT1, NMNAT3.
- Bilirubin <=> Biliverdin. Bilirubin + NAD+ <=> Biliverdin + NADH + H+ (R02391, EC 1.3.1.24). Catalysed by biliverdin reductase: BLVRA (307057728).
- Bilirubin <=> Biliverdin. Bilirubin + NADP+ <=> Biliverdin + NADPH + H+ (R02393, EC 1.3.1.24). Catalysed by biliverdin reductase: BLVRA.
- Deoxycytidine <=> Deoxyuridine. Deoxycytidine + H2O <=> Deoxyuridine + Ammonia (R02485, EC 3.5.4.5). Catalysed by cytidine deaminase: CDA.
- Deoxyuridine <=> dUMP. ATP + Deoxyuridine <=> ADP + dUMP (R02099, EC 2.7.1.21). Catalysed by thymidine kinase: TK2, TK1.
- Deoxyuridine <=> dUMP. dUMP + H2O <=> Deoxyuridine + Orthophosphate (R02102, EC 3.1.3.5, 3.1.3.89). Catalysed by 5'-nucleotidase: NT5C2, NT5C1A, LOC307064255, NT5M, NT5C; 5'-deoxynucleotidase: HDDC2.
- Deoxyuridine <=> Uracil. Deoxyuridine + Orthophosphate <=> Uracil + 2-Deoxy-D-ribose 1-phosphate (R02484, EC 2.4.2.3). Catalysed by uridine phosphorylase: UPP2, UPP1.
- (R)-Lactaldehyde <=> Methylglyoxal. (R)-Lactaldehyde + NAD+ <=> Methylglyoxal + NADH + H+ (R02527, EC 1.1.1.79). Catalysed by glyoxylate/hydroxypyruvate reductase: GRHPR.
- N-Trimethyl-2-aminoethylphosphonate <=> CMP-N-trimethyl-2-aminoethylphosphonate. CTP + N-Trimethyl-2-aminoethylphosphonate <=> Diphosphate + CMP-N-trimethyl-2-aminoethylphosphonate (R02590, EC 2.7.7.15). Catalysed by choline-phosphate cytidylyltransferase: PCYT1A, PCYT1B.
- beta-D-Fructose 2,6-bisphosphate <=> beta-D-Fructose 6-phosphate. beta-D-Fructose 2,6-bisphosphate + H2O <=> beta-D-Fructose 6-phosphate + Orthophosphate (R02731, EC 3.1.3.46). Catalysed by 6-phosphofructo-2-kinase / fructose-2,6-biphosphatase 3: PFKFB3 (307050717).
- 5-Hydroxyindoleacetaldehyde <=> Serotonin. Serotonin + H2O + Oxygen <=> 5-Hydroxyindoleacetaldehyde + Ammonia + Hydrogen peroxide (R02908, EC 1.4.3.4). Catalysed by monoamine oxidase: MAOB.
- Pantetheine <=> Pantothenate. Pantetheine + H2O <=> Pantothenate + Cysteamine (R02973, EC 3.5.1.92). Catalysed by pantetheine hydrolase: LOC307061466 (307061466), LOC307061467 (307061467), LOC307061559 (307061559).
- Leukotriene B4 <=> Leukotriene A4. Leukotriene A4 + H2O <=> Leukotriene B4 (R03057, EC 3.3.2.6). Catalysed by leukotriene-A4 hydrolase: LTA4H (307059977).

Name of this pathway: Metabolic pathways - Hyperoodon ampullatus (northern bottlenose whale)
KEGG pathway hamp01100
